# Cardiolipin Biosynthesis CL(a-13:0/i-18:0/a-15:0/i-24:0) (SMP0047244, PW048150)

Organism: Homo sapiens
Category: Disease

## Description
Cardiolipin (CL) is an important component of the inner mitochondrial membrane where it constitutes about 20% of the total lipid composition. It is essential for the optimal function of numerous enzymes that are involved in mitochondrial energy metabolism. (Wikipedia) Cardiolipin biosynthesis occurs mainly in the mitochondria, but there also exists an alternative synthesis route for CDP-diacylglycerol that takes place in the endoplasmic reticulum. This second route may supplement this pathway. All membrane-localized enzymes are coloured dark green in the image. First, dihydroxyacetone phosphate (or glycerone phosphate) from glycolysis is used by the cytosolic enzyme glycerol-3-phosphate dehydrogenase [NAD(+)] to synthesize sn-glycerol 3-phosphate. Second, the mitochondrial outer membrane enzyme glycerol-3-phosphate acyltransferase esterifies an acyl-group to the sn-1 position of sn-glycerol 3-phosphate to form 1-acyl-sn-glycerol 3-phosphate (lysophosphatidic acid or LPA). Third, the enzyme 1-acyl-sn-glycerol-3-phosphate acyltransferase converts LPA into phosphatidic acid (PA or 1,2-diacyl-sn-glycerol 3-phosphate) by esterifying an acyl-group to the sn-2 position of the glycerol backbone. PA is then transferred to the inner mitochondrial membrane to continue cardiolipin synthesis. Fourth, magnesium-dependent phosphatidate cytidylyltransferase catalyzes the conversion of PA into CDP-diacylglycerol. Fifth, CDP-diacylglycerol--glycerol-3-phosphate 3-phosphatidyltransferase synthesizes phosphatidylglycerophosphate (PGP). Sixth, phosphatidylglycerophosphatase and protein-tyrosine phosphatase dephosphorylates PGP to form phosphatidylglycerol (PG). Last, cardiolipin synthase catalyzes the synthesis of cardiolipin by transferring a phosphatidyl group from a second CDP-diacylglycerol to PG. It requires a divalent metal cation cofactor. Newly synthesized cardiolipins undergo remodeling, a process carried out by the enzyme tafazzin. A mutated tafazzin gene disrupts this post-synthetic remodeling and causes Barth syndrome (BTHS), an X-linked human disease (PMID: 16973164). BTHS patients seem to lack acyl specificity and consequently, many potential cardiolipin species can exist (PMID: 16226238).

## Reactions and transport
1. NADH + Dihydroxyacetone phosphate + Hydrogen Ion => NAD + Glycerol 3-phosphate; catalysed by Glycerol-3-phosphate dehydrogenase [NAD(+)], cytoplasmic (GPD1)
2. Anteisotridecanoyl-CoA + Glycerol 3-phosphate => Coenzyme A + LPA(a-13:0/0:0); catalysed by Glycerol-3-phosphate acyltransferase 1, mitochondrial (GPAM)
3. Isooctadecanoyl-CoA + LPA(a-13:0/0:0) => Coenzyme A + PA(a-13:0/i-18:0); catalysed by 1-acyl-sn-glycerol-3-phosphate acyltransferase epsilon (AGPAT5)
4. Cytidine triphosphate + PA(a-13:0/i-18:0) => CDP-DG(a-13:0/i-18:0) + Pyrophosphate; catalysed by Phosphatidate cytidylyltransferase 2 (CDS2); EC 2.7.7.41
5. CDP-DG(a-13:0/i-18:0) + Glycerol 3-phosphate => Cytidine monophosphate + PGP(a-13:0/i-18:0); catalysed by CDP-diacylglycerol--glycerol-3-phosphate 3-phosphatidyltransferase, mitochondrial (PGS1); EC 2.7.8.5
6. Water + PGP(a-13:0/i-18:0) => PG(a-13:0/i-18:0) + Phosphate; catalysed by Phosphatidylglycerophosphatase and protein-tyrosine phosphatase 1 (PTPMT1)
7. PG(a-13:0/i-18:0) + CDP-DG(a-15:0/i-24:0) => Cytidine monophosphate + CL(a-13:0/i-18:0/a-15:0/i-24:0); catalysed by Cardiolipin synthase (CRLS1)

## Linked pathways
Glycolysis via Dihydroxyacetone phosphate

## Proteins
Phosphatidate cytidylyltransferase 2 (CDS2, O95674); Cardiolipin synthase (CRLS1, Q9UJA2); CDP-diacylglycerol--glycerol-3-phosphate 3-phosphatidyltransferase, mitochondrial (PGS1, Q32NB8); Glycerol-3-phosphate acyltransferase 1, mitochondrial (GPAM, Q9HCL2); Glycerol-3-phosphate dehydrogenase [NAD(+)], cytoplasmic (GPD1, P21695); Phosphatidylglycerophosphatase and protein-tyrosine phosphatase 1 (PTPMT1, Q8WUK0); 1-acyl-sn-glycerol-3-phosphate acyltransferase epsilon (AGPAT5, Q9NUQ2)

## Metabolites
Anteisotridecanoyl-CoA; CDP-DG(a-13:0/i-18:0); CDP-DG(a-15:0/i-24:0); CL(a-13:0/i-18:0/a-15:0/i-24:0); Coenzyme A; Cytidine monophosphate; Cytidine triphosphate; Dihydroxyacetone phosphate; Glycerol 3-phosphate; Hydrogen Ion; Isooctadecanoyl-CoA; LPA(a-13:0/0:0); NAD; NADH; PA(a-13:0/i-18:0); PG(a-13:0/i-18:0); PGP(a-13:0/i-18:0); Phosphate; Pyrophosphate; Water

## References
PMID 16678169, PMID 21173190, PMID 22409430, PMID 18238778, PMID 16460752, PMID 24549054, PMID 7772607, PMID 14702039, PMID 17974005